Purine synthesis in Escherichia coli H120
Subsystem of AGORA2 Escherichia coli H120, a genome-scale metabolic model of Escherichia coli H120, version 2.01. It holds 13 reactions and 13 genes.

1. adenylsuccinate lyase (ADSL1r), EC 4.3.2.2
   N6-(1,2-Dicarboxyethyl)-AMP ⇌ AMP + Fumarate  (cytosol)
   Genes: (EREG_RS18445 or WP_000423729.1) or (EREG_RS18445 or WP_000423729.1)

2. adenylosuccinate lyase (ADSL2r), EC 4.3.2.2
   (S)-2-[5-Amino-1-(5-phospho-D-ribosyl)imidazole-4-carboxamido]succinate ⇌ 5-Amino-1-(5-Phospho-D-ribosyl)imidazole-4-carboxamide + Fumarate  (cytosol)
   Genes: (EREG_RS18445 or WP_000423729.1) or (EREG_RS18445 or WP_000423729.1)

3. Phosphoribosylaminoimidazolecarboxamide Formyltransferase (AICART), EC 2.1.2.3
   10-Formyltetrahydrofolate + 5-Amino-1-(5-Phospho-D-ribosyl)imidazole-4-carboxamide ⇌ 5-Formamido-1-(5-phospho-D-ribosyl)imidazole-4-carboxamide + 5,6,7,8-Tetrahydrofolate  (cytosol)
   Genes: 656383.3.4899_12.peg

4. IMP Cyclohydrolase (IMPC), EC 2.1.2.3, 3.5.4.10
   H2O + IMP ⇌ 5-Formamido-1-(5-phospho-D-ribosyl)imidazole-4-carboxamide  (cytosol)
   Genes: 656383.3.4899_12.peg

5. Glutamine Phosphoribosyldiphosphate Amidotransferase (GLUPRT), EC 2.4.2.14
   L-glutamine + H2O + 5-Phospho-alpha-D-ribose 1-diphosphate → L-glutamate + Diphosphate + 5-Phospho-beta-D-ribosylamine  (cytosol)
   Genes: 656383.3.3692.peg

6. phosphoribosylglycinamide synthetase (PRAGS), EC 6.3.4.13
   ATP + Glycine + 5-Phospho-beta-D-ribosylamine → ADP + N1-(5-Phospho-D-ribosyl)glycinamide + H+ + phosphate  (cytosol)
   Genes: 656383.3.4900.peg

7. phosphoribosylglycinamide formyltransferase, irreversible (GARFTi), EC 2.1.2.2
   10-Formyltetrahydrofolate + N1-(5-Phospho-D-ribosyl)glycinamide → N2-Formyl-N1-(5-phospho-D-ribosyl)glycinamide + H+ + 5,6,7,8-Tetrahydrofolate  (cytosol)
   Genes: 656383.3.238_4.peg or 656383.3.3862_3.peg

8. Phosphoribosylformylglycinamidine Synthase (PRFGS), EC 6.3.5.3
   ATP + N2-Formyl-N1-(5-phospho-D-ribosyl)glycinamide + L-glutamine + H2O → ADP + 2-(Formamido)-N1-(5-phospho-D-ribosyl)acetamidine + L-glutamate + H+ + phosphate  (cytosol)
   Genes: 656383.3.3922_5_6.peg or 656383.3.3922_5_6.peg

9. phosphoribosylaminoimidazole synthase (PRAIS), EC 6.3.3.1
   ATP + 2-(Formamido)-N1-(5-phospho-D-ribosyl)acetamidine → ADP + 5-amino-1-(5-phospho-D-ribosyl)imidazole + 2 H+ + phosphate  (cytosol)
   Genes: 656383.3.3861_8.peg

10. Phosphoribosylaminoimidazole carboxylase (AIRC4), EC 4.1.1.21
   5-amino-1-(5-phospho-D-ribosyl)imidazole + ATP + Bicarbonate → 5-amino-1-(5-phospho-D-ribosyl)imidazole-4-carboxylate + ADP + H+ + phosphate  (cytosol)
   Genes: 656383.3.3312_9.peg

11. phosphoribosylaminoimidazolesuccinocarboxamide synthase (PRASCSi), EC 6.3.2.6
   5-amino-1-(5-phospho-D-ribosyl)imidazole-4-carboxylate + L-aspartate + ATP → (S)-2-[5-Amino-1-(5-phospho-D-ribosyl)imidazole-4-carboxamido]succinate + ADP + H+ + phosphate  (cytosol)
   Genes: 656383.3.3835_10.peg

12. GAR transformylase-T (GART), EC 2.1.2.-
   ATP + Formate + N1-(5-Phospho-D-ribosyl)glycinamide → ADP + N2-Formyl-N1-(5-phospho-D-ribosyl)glycinamide + H+ + phosphate  (cytosol)
   Genes: EREG_RS21850

13. Insosine Kinase (INSK), EC 2.7.1.73
   ATP + Inosine → ADP + H+ + IMP  (cytosol)
   Genes: EREG_RS08135